AGORA2 Enterococcus faecium E1133, a genome-scale metabolic model of Enterococcus faecium E1133: subsystems with one or two reactions

Benzoate degradation
1. 4-oxalocrotonate tautomerase (2HMCOXT), EC 5.3.2.6
   2-Hydroxymuconate <=> 4-Oxalocrotonate  (cytosol)
   Genes: OGS_RS19185
2. 4-carboxymuconolactone decarboxylase (CMLDC), EC 4.1.1.44
   2-Carboxy-2,5-dihydro-5-oxofuran-2-acetate + H+ => 5-Oxo-4,5-dihydrofuran-2-acetate + CO2  (cytosol)
   Genes: OGS_RS12210

Methane metabolism
1. 6-phospho-3-hexuloisomerase (6P3HXI), EC 5.3.1.27
   D-arabino-6-Phospho-hex-3-ulose <=> D-Fructose 6-phosphate  (cytosol)
   Genes: OGS_RS09460

Butanoate metabolism
1. acetolactate decarboxylase (ACLDC), EC 4.1.1.5
   (S)-2-Acetolactate + H+ => (R)-Acetoin + CO2  (cytosol)
   Genes: OGS_RS12060
2. acetoin dehydrogenase complex (ACTNDH), EC 2.3.1.190
   (R)-Acetoin + CoA + NAD+ <=> Acetaldehyde + Acetyl-CoA + H+ + NADH  (cytosol)

Fatty acid oxidation
1. Acetyl Coenzyme A Acp Transacylase (ACOATA), EC 2.3.1.38
   acyl carrier protein + Acetyl-CoA <=> Acetyl-ACP + CoA  (cytosol)
   Genes: OGS_RS19295 and OGS_RS19275
2. Malonyl Coenzyme A-Acp Transacylase (MCOATA), EC 2.3.1.85
   acyl carrier protein + Malonyl-CoA <=> CoA + Malonyl-[acyl-carrier protein]  (cytosol)
   Genes: OGS_RS19285 or OGS_RS15010

Phosphonate and phosphinate metabolism
1. 2 aminoethylphosphonate pyruvate transaminase (AEPPT), EC 2.6.1.37
   (2-Aminoethyl)phosphonate + Pyruvate => L-alanine + Phosphonoacetaldehyde  (cytosol)
   Genes: OGS_RS05065

Ascorbate and aldarate metabolism
1. L-ascorbate 6-phosphate lactonase (ASCBPL), EC 3.1.1.-
   L-ascorbate-6-phosphate + H2O => 3-keto-L-gulonate-6-phosphate + H+  (cytosol)
   Genes: OGS_RS08295

Beta-alanine metabolism
1. Aspartate 1-Decarboxylase (ASP1DC), EC 4.1.1.11, 4.1.1.15
   L-aspartate + H+ => beta-alanine + CO2  (cytosol)
   Genes: 1138890.3.1578.peg

Biotin metabolism
1. biotin-carboxyl-carrier-protein:carbon-dioxide ligase (ADP-forming) (BTNCLi)
   Holocarboxylase (biotin covalent bound to Lys residue of apoC) + ATP + Bicarbonate => ADP + Carboxybiotin-carboxyl-carrier protein + H+ + phosphate  (cytosol)
   Genes: OGS_RS19270 and unknown gene and OGS_RS17260 and OGS_RS19260

Heme synthesis
1. Coproporphyrinogen Oxidase (O2 Required) (CPPPGO), EC 1.3.3.3
   Coproporphyrinogen III + 2 H+ + O2 => 2 CO2 + 2 H2O + Protoporphyrinogen IX  (cytosol)
   Genes: OGS_RS05210

Nucleotide sugar metabolism
1. Glucose-1-Phosphate Thymidylyltransferase (G1PTT), EC 2.7.7.24
   dTTP + D-Glucose 1-phosphate + H+ => dTDP-glucose(2-) + Diphosphate  (cytosol)
   Genes: OGS_RS11775
2. DTDPglucose 4, 6-Dehydratase (TDPGDH), EC 4.2.1.46
   dTDP-glucose(2-) => dTDP-4-dehydro-6-deoxy-alpha-D-glucose(2-) + H2O  (cytosol)
   Genes: OGS_RS11850 or OGS_RS11785

Urea cycle
1. L-Glutamate 5-Semialdehyde Dehydratase (Spontaneous) (G5SADs)
   L-Glutamate 5-semialdehyde => 1-Pyrroline-5-carboxylate + H2O + H+  (cytosol)
2. ornithine carbamoyltransferase (OCBT), EC 2.1.3.3
   Carbamoyl phosphate + Ornithine <=> L-citrulline + H+ + phosphate  (cytosol)
   Genes: 1138890.3.221_21.peg

Heparan sulfate degradation
1. B-galactosidase (Lactulose) (GALASE_LACTL)
   H2O + Lactulose => D-Fructose + D-Galactose  (cytosol)
   Genes: 1138890.3.317_13.peg or 1138890.3.318_14.peg

tRNA Charging
1. Glutamyl-tRNA synthetase (GLUTRS), EC 6.1.1.17
   ATP + L-glutamate + tRNA (Glu) => AMP + L-Glutamyl-tRNA(Glu) + Diphosphate  (cytosol)
   Genes: OGS_RS12805

Miscellaneous
1. Carboxylic Acid Dissociation (H2CO3D), EC 4.2.1.1
   CO2 + H2O <=> H+ + Bicarbonate  (cytosol)

Histidine metabolism
1. histidinol-phosphatase (HISTP), EC 3.1.3.15
   H2O + L-Histidinol phosphate => L-Histidinol + phosphate  (cytosol)
   Genes: 1138890.3.1594_11.peg or 1138890.3.1863_11.peg or 1138890.3.1865_11.peg

Selenoamino acid metabolism
1. Cystathionine Gamma-Lyase (HMR_7137), EC 4.4.1.1
   H2O + selenomethionine <=> 2-Oxobutanoate + Methaneselenol + Ammonium  (cytosol)
   Genes: 1138890.3.1526.peg

Biosynthesis of siderophore group nonribosomal peptides
1. isochorismatase (ICHORT), EC 3.3.2.1
   H2O + Isochorismate => 2,3-Dihydro-2,3-dihydroxybenzoate + Pyruvate  (cytosol)
   Genes: OGS_RS05835 or OGS_RS10320

Others
1. Malonate decarboxylase (MALDC), EC 4.1.1.89
   Malonate + H+ => Acetate + CO2  (cytosol)
   Genes: OGS_RS15025 and OGS_RS15015 and unknown genes and OGS_RS15020 and unknown gene and OGS_RS15030
2. Peptide-methionine thioredoxin-disulfide S-oxidoreductase (TRDOXOX)
   H2O + Peptide-L-methionine + Oxidized thioredoxin <=> Peptide-L-methionine (R)-S-oxide + Reduced thioredoxin  (cytosol)
   Genes: OGS_RS14225

Aminophosphonate metabolism
1. phosphonoacetaldehyde hydrolase (PACTH), EC 3.11.1.1
   H2O + Phosphonoacetaldehyde => Acetaldehyde + phosphate  (cytosol)
   Genes: OGS_RS05055 or OGS_RS05060

Oxidative phosphorylation
1. Inorganic Diphosphatase (PPA), EC 3.6.1.1
   H2O + Diphosphate => H+ + 2 phosphate  (cytosol)
   Genes: OGS_RS07760

Lipoate metabolism
1. RE1944 (RE1944C), EC 2.3.1.65
   ATP + Lipoate <=> lipoyl-AMP(1-) + Diphosphate  (cytosol)
   Genes: OGS_RS11420

Lipopolysaccharide biosynthesis
1. dTDP-4-dehydrorhamnose reductase, reversible (TDPDRRr), EC 1.1.1.133
   dTDP-4-dehydro-6-deoxy-L-mannose(2-) + H+ + NADPH <=> dTDP-L-rhamnose + NADP+  (cytosol)
   Genes: OGS_RS11790

Sulfur metabolism
1. Thioredoxin reductase (EC 1.8.1.9) (TRDRr)
   H+ + NADPH + Oxidized thioredoxin <=> NADP+ + Reduced thioredoxin  (cytosol)
   Genes: OGS_RS16090 or OGS_RS09205

Unassigned
1. ATP:(R)-Glycerate 3-Phosphotransferase Ec:2.7.1.31 (r0339)
   ATP + D-glycerate => 3-Phospho-D-glycerate + ADP + H+  (cytosol)
   Genes: OGS_RS17335 or OGS_RS10915 or OGS_RS05575